One subsystem of SRR9219861.asm1 (Gibbons-Lab/2021_microbiome_course_data), a genome-scale metabolic model of an organism or community that the file does not name: 6 reactions and 12 genes.
The model file names no subsystems; reactions are grouped by the subsystem or pathway that their identifiers have in BiGG, VMH, KEGG or MetaCyc, so a group may be only a fragment of its pathway.

reaction | equation | compartment | EC | gene rule | PMID
4HGLSD | L 4 Hydroxyglutamate semialdehyde + H2O + Nicotinamide adenine dinucleotide <-> L erythro 4 Hydroxyglutamate + 2 H+ + Nicotinamide adenine dinucleotide - reduced | cytosol | 1.2.1.88 | k141_241_120 | -
Dehydroglycine Hydratase | Dehydroglycine + H2O + H+ -> Glyoxylate + Ammonium | cytosol | - | none (spontaneous) | -
Glyoxalate carboligase | 2 Glyoxylate + H+ -> 2-Hydroxy-3-oxopropanoate + CO2 | cytosol | 4.1.1.47 | k141_181_3 or k141_209_7 | -
Glycolate dehydrogenase (NAD) | Glyoxylate + H+ + Nicotinamide adenine dinucleotide - reduced -> Glycolate + Nicotinamide adenine dinucleotide | cytosol | 1.1.1.26, 1.1.1.29, 1.1.1.79 | k141_111_22 or k141_241_111 or k141_276_62 or k141_81_27 or (k141_43_44 and k141_43_45) or (k141_43_44 and k141_43_45 and k141_43_46) | -
Glycolate dehydrogenase (NADP) | Glyoxylate + H+ + Nicotinamide adenine dinucleotide phosphate - reduced -> Glycolate + Nicotinamide adenine dinucleotide phosphate | cytosol | 1.1.1.79 | k141_111_22 or k141_241_111 | -
Glycerate kinase | ATP + (R)-Glycerate -> 3-Phospho-D-glycerate + ADP + H+ | cytosol | 2.7.1.31 | k141_209_1 or k141_81_26 | -

Genes: k141_241_120, k141_181_3, k141_209_7, k141_209_1, k141_81_26, k141_111_22, k141_241_111, k141_276_62, k141_81_27, k141_43_44, k141_43_45, k141_43_46

Subsystem: Glyoxylate Metabolism